One subsystem of KG12 (YunliEricHsieh/IMIC), a genome-scale metabolic model of an organism or community that the file does not name: 36 reactions and 15 genes.
The model file names no subsystems; reactions are grouped by the subsystem or pathway that their identifiers have in BiGG, VMH, KEGG or MetaCyc, so a group may be only a fragment of its pathway.

1. (3R)-3-Hydroxybutanoyl-[acyl-carrier-protein] hydro-lyase, EC 2.3.1.86, 4.2.1.58, 4.2.1.59, 2.3.1.85, 4.2.1.61
   (R)-3-Hydroxyoctanoyl-[acyl-carrier protein] <=> H2O + (2E)-Octenoyl-[acp]  (cytosol)
   Genes: gene-HLV32_RS11140 and gene-HLV32_RS02990

2. Octanoyl-[acyl-carrier protein]:malonyl-CoA C-acyltransferase(decarboxylating, oxoacyl- and enoyl-reducing), EC 1.3.1.9, 2.3.1.86
   NADH + H+ + (2E)-Octenoyl-[acp] => NAD + Octanoyl-ACP  (cytosol)
   Genes: gene-HLV32_RS02995

3. fatty-acyl-ACP hydrolase, EC 3.1.2.14, 3.1.2.-
   H2O + Octanoyl-ACP => H+ + octanoate + ACP  (cytosol)
   Genes: gene-HLV32_RS11400

4. [Acyl-carrier-protein] acetyltransferase
   CoA + H+ + hexadecanoyl-acp <=> Palmitoyl-CoA + ACP  (cytosol)
   Genes: gene-HLV32_RS11160

5. Malonyl-CoA:[acyl-carrier-protein] S-malonyltransferase, EC 2.3.1.39, 2.3.1.86, 2.3.1.85
   H+ + Malonyl-CoA + ACP <=> CoA + Malonyl-acyl-carrierprotein-  (cytosol)
   Genes: (gene-HLV32_RS11165 and gene-HLV32_RS04795) or gene-HLV32_RS11160

6. butyryl-[acyl-carrier protein]:malonyl-[acyl-carrier-protein] C-acyltransferase (decarboxylating), EC 2.3.1.86, 2.3.1.85, 2.3.1.180, 2.3.1.179, 2.3.1.41
   Butyryl-ACP + Malonyl-acyl-carrierprotein- => CO2 + 3-Oxohexanoyl-[acp] + ACP  (cytosol)
   Genes: gene-HLV32_RS11150

7. (3R)-3-Hydroxyhexanoyl-[acyl-carrier-protein]:NADP+ oxidoreductase, EC 2.3.1.86, 2.3.1.85, 1.1.1.100
   NADP + D-3-Hydroxyhexanoyl-[acp] <=> NADPH + 3-Oxohexanoyl-[acp]  (cytosol)
   Genes: gene-HLV32_RS11155

8. acetyl-CoA:[acyl-carrier-protein] S-acetyltransferase, EC 2.3.1.86, 2.3.1.38, 2.3.1.85, 2.3.1.179, 2.3.1.180
   Acetyl-CoA + ACP <=> CoA + Acetyl-ACP  (cytosol)
   Genes: gene-HLV32_RS11165 and gene-HLV32_RS04795

9. Acyl-[acyl-carrier-protein]:malonyl-[acyl-carrier-protein] C-acyltransferase (decarboxylating), EC 2.3.1.86, 2.3.1.85, 2.3.1.180, 2.3.1.179, 2.3.1.41
   Malonyl-acyl-carrierprotein- + Acetyl-ACP => CO2 + Acetoacetyl-ACP + ACP  (cytosol)
   Genes: gene-HLV32_RS11150

10. (3R)-3-Hydroxybutanoyl-[acyl-carrier protein]:NADP+ oxidoreductase, EC 2.3.1.86, 2.3.1.85, 1.1.1.100
   NADP + (R)-3-Hydroxybutanoyl-[acyl-carrier protein] <=> NADPH + Acetoacetyl-ACP  (cytosol)
   Genes: gene-HLV32_RS11155

11. hexanoyl-[acyl-carrier protein]:malonyl-[acyl-carrier-protein] C-acyltransferase (decarboxylating), EC 2.3.1.86, 2.3.1.85, 2.3.1.180, 2.3.1.179, 2.3.1.41
   H+ + Hexanoyl-ACP + Malonyl-acyl-carrierprotein- => CO2 + 3-oxooctanoyl-acp + ACP  (cytosol)
   Genes: gene-HLV32_RS11150

12. (3R)-3-Hydroxyoctanoyl-[acyl-carrier-protein]:NADP+ oxidoreductase, EC 2.3.1.86, 2.3.1.85, 1.1.1.100
   NADP + (R)-3-Hydroxyoctanoyl-[acyl-carrier protein] <=> NADPH + H+ + 3-oxooctanoyl-acp  (cytosol)
   Genes: gene-HLV32_RS11155

13. FabH, EC 2.3.1.180
   Acetyl-CoA + Malonyl-acyl-carrierprotein- => CoA + CO2 + Acetoacetyl-ACP  (cytosol)
   Genes: gene-HLV32_RS11170

14. Decanoyl-[acyl-carrier protein]:malonyl-[acyl-carrier-protein] C-acyltransferase (decarboxylating), EC 2.3.1.86, 2.3.1.85, 2.3.1.180, 2.3.1.179, 2.3.1.41
   Decanoyl-ACP + Malonyl-acyl-carrierprotein- => CO2 + 3-oxododecanoyl-acp + ACP  (cytosol)
   Genes: gene-HLV32_RS11150

15. (3R)-3-Hydroxydodecanoyl-[acyl-carrier-protein]:NADP+ oxidoreductase, EC 2.3.1.86, 2.3.1.85, 1.1.1.100
   NADP + D-3-Hydroxydodecanoyl-[acp] <=> NADPH + 3-oxododecanoyl-acp  (cytosol)
   Genes: gene-HLV32_RS11155

16. dodecanoyl-[acyl-carrier-protein]:malonyl-[acyl-carrier-protein] C-acyltransferase (decarboxylating), EC 2.3.1.86, 2.3.1.85, 2.3.1.180, 2.3.1.179, 2.3.1.41
   Dodecanoyl-ACP + Malonyl-acyl-carrierprotein- => CO2 + 3-oxotetradecanoyl-acp + ACP  (cytosol)
   Genes: gene-HLV32_RS11150

17. (3R)-3-Hydroxytetradecanoyl-[acyl-carrier-protein]:NADP+ oxidoreductase, EC 2.3.1.86, 2.3.1.85, 1.1.1.100
   NADP + HMA <=> NADPH + 3-oxotetradecanoyl-acp  (cytosol)
   Genes: gene-HLV32_RS11155

18. Tetradecanoyl-[acyl-carrier protein]:malonyl-[acyl-carrier-protein] C-acyltransferase (decarboxylating), EC 2.3.1.86, 2.3.1.85, 2.3.1.180, 2.3.1.179, 2.3.1.41
   Myristoyl-ACP + Malonyl-acyl-carrierprotein- => CO2 + 3-oxohexadecanoyl-acp + ACP  (cytosol)
   Genes: gene-HLV32_RS11150

19. (3R)-3-Hydroxypalmitoyl-[acyl-carrier-protein]:NADP+ oxidoreductase, EC 2.3.1.86, 2.3.1.85, 1.1.1.100
   NADP + R-3-hydroxypalmitoyl-acyl-carrierprotein- <=> NADPH + 3-oxohexadecanoyl-acp  (cytosol)
   Genes: gene-HLV32_RS11155

20. Octanoyl-[acyl-carrier protein]:malonyl-[acyl-carrier-protein] C-acyltransferase (decarboxylating), EC 2.3.1.86, 2.3.1.85, 2.3.1.180, 2.3.1.179, 2.3.1.41
   Octanoyl-ACP + Malonyl-acyl-carrierprotein- => CO2 + 3-oxodecanoyl-acp + ACP  (cytosol)
   Genes: gene-HLV32_RS11150

21. (3R)-3-Hydroxydecanoyl-[acyl-carrier-protein]:NADP+ oxidoreductase, EC 2.3.1.86, 2.3.1.85, 1.1.1.100
   NADP + (R)-3-Hydroxydecanoyl-[acyl-carrier protein] <=> NADPH + H+ + 3-oxodecanoyl-acp  (cytosol)
   Genes: gene-HLV32_RS11155

22. biotin-carboxyl-carrier-protein:carbon-dioxide ligase (ADP-forming), EC 6.3.4.14
   ATP + H2CO3 + Holo-[carboxylase] => ADP + Phosphate + H+ + Carboxybiotin-carboxyl-carrier protein  (cytosol)
   Genes: gene-HLV32_RS02840 and gene-HLV32_RS11145 and gene-HLV32_RS11135

23. (3R)-3-Hydroxybutanoyl-[acyl-carrier-protein] hydro-lyase, EC 4.2.1.58
   (R)-3-Hydroxybutanoyl-[acyl-carrier protein] <=> H2O + But-2-enoyl-[acyl-carrier protein]  (cytosol)
   Genes: gene-HLV32_RS11140 and gene-HLV32_RS02990

24. Butyryl-[acyl-carrier protein]:malonyl-CoA C-acyltransferase(decarboxylating, oxoacyl- and enoyl-reducing), EC 1.3.1.9, 2.3.1.86
   NADH + 2 H+ + But-2-enoyl-[acyl-carrier protein] => NAD + Butyryl-ACP  (cytosol)
   Genes: gene-HLV32_RS02995

25. Decanoyl-[acyl-carrier protein]:malonyl-CoA C-acyltransferase(decarboxylating, oxoacyl- and enoyl-reducing), EC 1.3.1.9, 2.3.1.86
   NADH + 2 H+ + (2E)-Decenoyl-[acp] => NAD + Decanoyl-ACP  (cytosol)
   Genes: gene-HLV32_RS02995

26. fatty-acyl-ACP hydrolase, EC 3.1.2.14, 3.1.2.-
   H2O + Decanoyl-ACP => H+ + Decanoate + ACP  (cytosol)
   Genes: gene-HLV32_RS11400

27. (3R)-3-Hydroxybutanoyl-[acyl-carrier-protein] hydro-lyase, EC 4.2.1.58, 2.3.1.86, 2.3.1.85, 4.2.1.59
   D-3-Hydroxyhexanoyl-[acp] <=> H2O + (2E)-Hexenoyl-[acp]  (cytosol)
   Genes: gene-HLV32_RS11140 and gene-HLV32_RS02990

28. Hexanoyl-[acyl-carrier protein]:malonyl-CoA C-acyltransferase(decarboxylating, oxoacyl- and enoyl-reducing), EC 1.3.1.9, 2.3.1.86
   NADH + H+ + (2E)-Hexenoyl-[acp] => NAD + Hexanoyl-ACP  (cytosol)
   Genes: gene-HLV32_RS02995

29. (3R)-3-Hydroxybutanoyl-[acyl-carrier-protein] hydro-lyase, EC 2.3.1.86, 4.2.1.60, 4.2.1.58, 4.2.1.59, 2.3.1.85, 4.2.1.61
   D-3-Hydroxydodecanoyl-[acp] <=> H2O + (2E)-Dodecenoyl-[acp]  (cytosol)
   Genes: gene-HLV32_RS11140 and gene-HLV32_RS02990

30. Dodecanoyl-[acyl-carrier protein]:malonyl-CoA C-acyltransferase(decarboxylating, oxoacyl- and enoyl-reducing), EC 1.3.1.9, 2.3.1.86
   NADH + 2 H+ + (2E)-Dodecenoyl-[acp] => NAD + Dodecanoyl-ACP  (cytosol)
   Genes: gene-HLV32_RS02995

31. Dodecanoyl-[acyl-carrier-protein] hydrolase, EC 3.1.2.14, 3.1.2.21
   H2O + Dodecanoyl-ACP => H+ + ddca + ACP  (cytosol)
   Genes: gene-HLV32_RS11400

32. Acetyl-CoA:carbon-dioxide ligase (ADP-forming), EC 6.4.1.2
   ATP + Acetyl-CoA + H2CO3 => ADP + Phosphate + H+ + Malonyl-CoA  (cytosol)
   Genes: gene-HLV32_RS11125 or gene-HLV32_RS11130

33. Tetradecanoyl-[acyl-carrier protein]:malonyl-CoA C-acyltransferase(decarboxylating, oxoacyl- and enoyl-reducing), EC 1.3.1.9, 2.3.1.86
   NADH + 2 H+ + (2E)-Tetradecenoyl-[acp] => NAD + Myristoyl-ACP  (cytosol)
   Genes: gene-HLV32_RS02995

34. (3R)-3-Hydroxypalmitoyl-[acyl-carrier-protein] hydro-lyase, EC 2.3.1.86, 2.3.1.85, 4.2.1.61
   R-3-hydroxypalmitoyl-acyl-carrierprotein- <=> H2O + (2E)-Hexadecenoyl-[acp]  (cytosol)
   Genes: gene-HLV32_RS11140 and gene-HLV32_RS02990

35. Hexadecanoyl-[acyl-carrier protein]:malonyl-CoA C-acyltransferase(decarboxylating, oxoacyl- and enoyl-reducing), EC 1.3.1.9, 2.3.1.86
   NADH + H+ + (2E)-Hexadecenoyl-[acp] => NAD + hexadecanoyl-acp  (cytosol)
   Genes: gene-HLV32_RS02995

36. Oleoyl-[acyl-carrier-protein] hydrolase, EC 3.1.2.14, 2.3.1.85
   H2O + hexadecanoyl-acp => Palmitate + ACP  (cytosol)
   Genes: gene-HLV32_RS11400

Genes: gene-HLV32_RS11140, gene-HLV32_RS02990, gene-HLV32_RS11150, gene-HLV32_RS02840, gene-HLV32_RS11145, gene-HLV32_RS11135, gene-HLV32_RS02995, gene-HLV32_RS11170, gene-HLV32_RS11160, gene-HLV32_RS11155, gene-HLV32_RS11400, gene-HLV32_RS11165, gene-HLV32_RS04795, gene-HLV32_RS11125, gene-HLV32_RS11130

Subsystem: Fatty acid biosynthesis